NAD metabolism in Streptococcus agalactiae FSL S3 023
Subsystem of AGORA2 Streptococcus agalactiae FSL S3 023, a genome-scale metabolic model of Streptococcus agalactiae FSL S3 023, version 2.01. It holds 14 reactions and 17 genes.

1. NAD Kinase, EC 2.7.1.23
   ATP + NAD+ => ADP + H+ + NADP+  (cytosol)
   Genes: SAG0036_RS111440

2. NAD kinase (dTTP), EC 2.7.1.23
   dTTP + NAD+ => dTDP + H+ + NADP+  (cytosol)
   Genes: SAG0036_RS111440

3. nicotinamide-nucleotide adenylyltransferase, EC 2.7.7.1, 2.7.7.18
   ATP + H+ + NMN => NAD+ + Diphosphate  (cytosol)
   Genes: SAG0036_RS115615

4. NMN phosphatase, EC 3.1.3.2
   ADP + H+ + NMN => ATP + N-Ribosylnicotinamide  (cytosol)
   Genes: SAG0036_RS111920

5. Purine-Nucleoside Phosphorylase, EC 2.4.2.-, 2.4.2.1
   phosphate + N-Ribosylnicotinamide <=> H+ + Nicotinamide + alpha-D-Ribose 1-phosphate  (cytosol)
   Genes: (SAG0036_RS112570 or SAG0036_RS112560) or SAG0036_RS112570 or (WP_000173387.1 or deoD or WP_001866071.1)

6. nicotinamidase, EC 3.5.1.19
   H2O + Nicotinamide => Nicotinate + Ammonium  (cytosol)
   Genes: SAG0036_RS115555

7. NAPRTase, EC 2.4.2.11
   H+ + Nicotinate + 5-Phospho-alpha-D-ribose 1-diphosphate => Nicotinate D-ribonucleotide + Diphosphate  (cytosol)
   Genes: SAG0036_RS116980 or QOR44_RS01680

8. Nicotinate-Nucleotide Adenylyltransferase, EC 2.7.7.1, 2.7.7.18
   ATP + H+ + Nicotinate D-ribonucleotide => Deamino-NAD+ + Diphosphate  (cytosol)
   Genes: 1154794.3.1005_4.peg

9. NAD synthase (nh3), EC 6.3.1.5, 6.3.5.1
   ATP + Deamino-NAD+ + Ammonium => AMP + H+ + NAD+ + Diphosphate  (cytosol)
   Genes: 1154794.3.726.peg

10. NAD Synthase (Glutamine-Hydrolysing), EC 6.3.5.1
   ATP + Deamino-NAD+ + L-glutamine + H2O => AMP + L-glutamate + H+ + NAD+ + Diphosphate  (cytosol)
   Genes: WP_001042250.1

11. Nicotinate-nucleotide dimethylbenzimidazole phosphoribosyltransferase, EC 2.4.2.21
   5,6-Dimethylbenzimidazole + Nicotinate D-ribonucleotide => N1-(5-Phospho-alpha-D-ribosyl)-5,6-dimethylbenzimidazole + H+ + Nicotinate  (cytosol)

12. nucleotide phosphatase, EC 2.4.2.1
   H+ + Nicotinate + alpha-D-Ribose 1-phosphate <=> Nicotinate D-ribonucleoside + phosphate  (cytosol)
   Genes: (SAG0036_RS112570 or SAG0036_RS112560) or (deoD or WP_000173387.1 or WP_001866071.1)

13. Nicotinate D-Ribonucleotide Phosphohydrolase, EC 3.1.3.-, 3.1.3.5
   H2O + Nicotinate D-ribonucleotide => Nicotinate D-ribonucleoside + phosphate  (cytosol)
   Genes: SAG0036_RS114400

14. NADH peroxidase
   Hydrogen peroxide + H+ + NADH => 2 H2O + NAD+  (cytosol)
   Genes: (SAG0036_RS116885 or SAG0036_RS113955) or (SAG0036_RS116885 or SAG0036_RS113955)